A KEGG organism pathway
Organism: Campylobacter jejuni subsp. jejuni 35925B2 (Prokaryotes > Bacteria > Campylobacterota > Campylobacter)
Projected from a reference pathway through KEGG orthologs, so not all of it need apply to this organism.

Genes
- mutS2 (UC78_1008): Endonuclease MutS2 [K07456]
- pcrA (UC78_1059): ATP-dependent DNA helicase PcrA [K03657; EC 5.6.2.4]
- uvrD (UC78_0740): DNA helicase II [K03657; EC 5.6.2.4]
- xseA (UC78_0314): Exodeoxyribonuclease 7 large subunit [K03601; EC 3.1.11.6]
- UC78_1014: Exonuclease VII small subunit [K03602; EC 3.1.11.6]
- recJ (UC78_0027): Single-stranded-DNA-specific exonuclease RecJ [K07462; EC 3.1.-.-]
- ssb (UC78_1029): Single-stranded DNA-binding protein [K03111]
- dnaE (UC78_0693): DNA polymerase III subunit alpha [K02337; EC 2.7.7.7]
- dnaN (UC78_0002): DNA polymerase III subunit beta [K02338; EC 2.7.7.7]
- dnaX (UC78_1110): DNA polymerase III subunit tau [K02343; EC 2.7.7.7]
- UC78_0611: DNA polymerase III subunit delta [K02340; EC 2.7.7.7]
- UC78_0568: DNA polymerase III subunit delta' [K02341; EC 2.7.7.7]
- polC (UC78_0434): DNA polymerase III PolC-type [K02342; EC 2.7.7.7]
- ligA_1 (UC78_0570): DNA ligase [K01972; EC 6.5.1.2]

Name of this pathway: Mismatch repair - Campylobacter jejuni subsp. jejuni 35925B2
KEGG pathway cjq03430
Class: Genetic Information Processing > Replication and repair
